Metabolic pathways - Gossypium raimondii (part 11 of 14)
KEGG pathway gra01100
Organism: Gossypium raimondii (Eukaryotes > Plants > Eudicots > Mallow family)
Derived from the reference map by orthology, which does not show that the pathway is active here.

Further reactions
* alpha,alpha'-Trehalose 6-phosphate <=> alpha,alpha-Trehalose. alpha,alpha'-Trehalose 6-phosphate + H2O <=> alpha,alpha-Trehalose + Orthophosphate (R02778, EC 3.1.3.12). Catalysed by trehalose 6-phosphate phosphatase: 105763706, 105764902, 105765120, 105765463, 105770074, 105772475, 105786125, 105787758, 105788604, 105789231, 105800147, 105804239; trehalose 6-phosphate synthase/phosphatase: 105766307, 105767443, 105768429, 105774149, 105776203, 105776655, 105787399, 105790983, 105791914, 105794317, 105794671, 105797639, 105799030, 105802000.
* Cellobiose <=> D-Glucose. Cellobiose + H2O <=> 2 D-Glucose (R00306, EC 3.2.1.21). Catalysed by beta-glucosidase: 105768033, 105774836, 105783838, 105784091, 105788314, 105792807; beta-glucosidase: 105769525, 105770660, 105782961, 105783651, 105786131, 105793243, 105799284, 105804445, 105804446; beta-glucosidase: 105774688, 105774744, 105777659, 105782318, 105786443, 105786459, 105787117, 105787365, 105789032, 105789042, 105798640.
* Cellulose <=> Cellodextrin. Cellulose + H2O <=> Cellulose + Cellodextrin (R11307, EC 3.2.1.4). Catalysed by endoglucanase: 105762464, 105762891, 105765300, 105771302, 105772901, 105774854, 105774882, 105784377, 105785172, 105785674, 105788228, 105788334, 105791350, 105792959, 105794407, 105794952, 105802999, 105803723, 128033785.
* Cellodextrin <=> Cellobiose. Cellodextrin + (n-2) H2O <=> (n-2) D-Glucose + Cellobiose (R02887, EC 3.2.1.21). Catalysed by beta-glucosidase: 105768033, 105774836, 105783838, 105784091, 105788314, 105792807; beta-glucosidase: 105769525, 105770660, 105782961, 105783651, 105786131, 105793243, 105799284, 105804445, 105804446; beta-glucosidase: 105774688, 105774744, 105777659, 105782318, 105786443, 105786459, 105787117, 105787365, 105789032, 105789042, 105798640.
* Cellodextrin <=> Cellobiose (R11308, EC 3.2.1.4). Catalysed by endoglucanase: 105762464, 105762891, 105765300, 105771302, 105772901, 105774854, 105774882, 105784377, 105785172, 105785674, 105788228, 105788334, 105791350, 105792959, 105794407, 105794952, 105802999, 105803723, 128033785.
* 1,3-beta-D-Glucan <=> D-Glucose. 1,3-beta-D-Glucan + H2O <=> D-Glucose + 1,3-beta-D-Glucan (R00308, EC 3.2.1.39). Catalysed by glucan endo-1,3-beta-glucosidase 1/2/3: 105769228, 105785657, 105790554, 105794395, 105801256; glucan endo-1,3-beta-glucosidase 4: 105773951, 105790879; glucan endo-1,3-beta-glucosidase 5/6: 105779708, 105790917.
* beta-D-Glucoside <=> D-Glucose. beta-D-Glucoside + H2O <=> D-Glucose + ROH (R03527, EC 3.2.1.21). Catalysed by beta-glucosidase: 105768033, 105774836, 105783838, 105784091, 105788314, 105792807; beta-glucosidase: 105769525, 105770660, 105782961, 105783651, 105786131, 105793243, 105799284, 105804445, 105804446; beta-glucosidase: 105774688, 105774744, 105777659, 105782318, 105786443, 105786459, 105787117, 105787365, 105789032, 105789042, 105798640.
* UDP-glucuronate <=> UDP-apiose. UDP-glucuronate <=> UDP-apiose + CO2 (R01386). Catalysed by UDP-apiose/xylose synthase: 105770312, 105784324, 105792339, 105799179.
* D-Glucuronolactone <=> D-Glucarate. D-Glucuronolactone + NAD+ + 2 H2O <=> D-Glucarate + NADH + H+ (R02957, EC 1.2.1.3). Catalysed by aldehyde dehydrogenase (NAD+): 105764264, 105765714, 105768632, 105768765, 105771253, 105773428, 105779810, 105787498, 105796901, 105797162; aldehyde dehydrogenase family 7 member A1: 105773235.
* O-Succinyl-L-homoserine <=> 2-Oxobutanoate. O-Succinyl-L-homoserine + H2O <=> 2-Oxobutanoate + Succinate + Ammonia (R00999, EC 2.5.1.48). Catalysed by cystathionine gamma-synthase: 105766331, 105780101.
* O-Succinyl-L-homoserine <=> L-Homocysteine. O-Succinyl-L-homoserine + Hydrogen sulfide <=> L-Homocysteine + Succinate (R01288, EC 2.5.1.48). Catalysed by cystathionine gamma-synthase: 105766331, 105780101.
* (GlcNAc)3 (LFuc)1 (Man)3 (Asn)1 <=> (GlcNAc)3 (LFuc)2 (Man)3. GDP-L-fucose + G10770 <=> GDP + G05477 (R11318, EC 2.4.1.214). Catalysed by glycoprotein 3-alpha-L-fucosyltransferase: 105762819, 105773248, 105782696.
* (GlcNAc)4 (Man)3 (Asn)1 <=> (GlcNAc)4 (Man)3 (Xyl)1 (Asn)1. UDP-D-xylose + G00015 <=> UDP + G00179 (R06016, EC 2.4.2.38). Catalysed by glycoprotein 2-beta-D-xylosyltransferase: 105768513, 105781371.
* (GlcNAc)4 (Man)3 (Xyl)1 (Asn)1 <=> (GlcNAc)4 (LFuc)1 (Man)3 (Xyl)1 (Asn)1. GDP-L-fucose + G00179 <=> GDP + G13056 (R09318, EC 2.4.1.214). Catalysed by glycoprotein 3-alpha-L-fucosyltransferase: 105762819, 105773248, 105782696.
* Indole-3-acetaldehyde <=> Indole-3-acetate. Indole-3-acetaldehyde + NAD+ + H2O <=> Indole-3-acetate + NADH + H+ (R02678, EC 1.2.1.3). Catalysed by aldehyde dehydrogenase (NAD+): 105764264, 105765714, 105768632, 105768765, 105771253, 105773428, 105779810, 105787498, 105796901, 105797162; aldehyde dehydrogenase family 7 member A1: 105773235.
* Indolepyruvate <=> Indole-3-acetate. Indolepyruvate + NADPH + H+ + Oxygen <=> Indole-3-acetate + NADP+ + H2O + CO2 (R10181, EC 1.14.13.168). Catalysed by indole-3-pyruvate monooxygenase: 105761249, 105764574, 105765795, 105766067, 105769493, 105771431, 105771569, 105774727, 105776003, 105777203, 105784621, 105790777, 105791419, 105793696, 105798692, 105801437, 105803252.
* (Indol-3-yl)acetamide <=> Indole-3-acetate. (Indol-3-yl)acetamide + H2O <=> Indole-3-acetate + Ammonia (R03096, EC 3.5.1.4). Catalysed by amidase: 105785882, 105804838, 105804839.
* Indolylmethylthiohydroximate <=> Indolylmethyl-desulfoglucosinolate. Indolylmethylthiohydroximate + UDP-glucose <=> Indolylmethyl-desulfoglucosinolate + UDP (R08164, EC 2.4.1.195). Catalysed by N-hydroxythioamide S-beta-glucosyltransferase: 105766111, 105785553, 105789117.
* L-Tryptophan <=> Indolepyruvate. L-Tryptophan + Pyruvate <=> Indolepyruvate + L-Alanine (R10180, EC 2.6.1.99). Catalysed by L-tryptophan---pyruvate aminotransferase: 105779160, 105780852, 105794631, 105800025.
* 3,4-Dihydroxy-L-phenylalanine <=> L-Tyrosine. Oxygen + 2 L-Tyrosine <=> 2 3,4-Dihydroxy-L-phenylalanine (R00031, EC 1.10.3.1). Catalysed by polyphenol oxidase: 105771487, 105772626, 105772676, 105773953, 105795312, 105798965.
* 3,4-Dihydroxy-L-phenylalanine <=> Dopaquinone. Oxygen + 2 3,4-Dihydroxy-L-phenylalanine <=> 2 Dopaquinone + 2 H2O (R00045, EC 1.10.3.1). Catalysed by polyphenol oxidase: 105771487, 105772626, 105772676, 105773953, 105795312, 105798965.
* 3-Hydroxyanthranilate <=> Cinnavalininate. 2 3-Hydroxyanthranilate + 4 Oxygen <=> Cinnavalininate + 2 Superoxide + 2 Hydrogen peroxide + 2 H+ (R02670, EC 1.11.1.6). Catalysed by catalase: 105769880, 105783611, 105787401.
* Nicotinate D-ribonucleotide <=> Nicotinate. Nicotinate D-ribonucleotide + Diphosphate + ADP + Orthophosphate <=> Nicotinate + 5-Phospho-alpha-D-ribose 1-diphosphate + ATP + H2O + H+ (R01724, EC 6.3.4.21). Catalysed by nicotinate phosphoribosyltransferase: 105763371, 105803928.
* Nicotinate D-ribonucleotide <=> Deamino-NAD+. Deamino-NAD+ + H2O <=> AMP + Nicotinate D-ribonucleotide (R03004, EC 3.6.1.22, 3.6.1.9). Catalysed by ectonucleotide pyrophosphatase/phosphodiesterase family member 1/3: 105769790, 105772775; NAD+ diphosphatase: 105783613, 105792869.
* Nicotinate D-ribonucleotide <=> Nicotinate D-ribonucleoside. Nicotinate D-ribonucleotide + H2O <=> Nicotinate D-ribonucleoside + Orthophosphate (R03346, EC 3.1.3.5, 3.1.3.-). Catalysed by 5'/3'-nucleotidase: 105774531, 105774602, 105777014, 105784739, 105784740; pyrimidine and pyridine-specific 5'-nucleotidase: 105795251.
* Nicotinate D-ribonucleoside <=> Nicotinate. Nicotinate D-ribonucleoside + H2O <=> Nicotinate + D-Ribose (R10046, EC 3.2.2.3). Catalysed by uridine nucleosidase: 105766693, 105780060, 105799686.
* NAD+ <=> NADP+. ATP + NAD+ <=> ADP + NADP+ (R00104, EC 2.7.1.23). Catalysed by NAD+ kinase: 105769703, 105769832, 105776766, 105783019, 105799389.
* NAD+ <=> Nicotinamide. NAD+ + Histone N6-acetyl-L-lysine + H2O <=> Nicotinamide + Histone-L-lysine + O-Acetyl-ADP-ribose + H+ (R10633, EC 2.3.1.286). Catalysed by NAD-dependent protein deacetylase/lipoamidase sirtuin 4: 105779619; NAD-dependent protein deacetylase sirtuin 6: 105783377.
* NAD+ <=> Nicotinamide. NAD+ + Protein N6-acetyl-L-lysine + H2O <=> Nicotinamide + Protein lysine + O-Acetyl-ADP-ribose + H+ (R10634, EC 2.3.1.286). Catalysed by NAD-dependent protein deacetylase/lipoamidase sirtuin 4: 105779619; NAD-dependent protein deacetylase sirtuin 6: 105783377.
* dGDP <=> dGTP. dGTP + Pyruvate <=> dGDP + Phosphoenolpyruvate (R01858, EC 2.7.1.40). Catalysed by pyruvate kinase: 105762758, 105765485, 105777236, 105777601, 105783989, 105786377, 105786378, 105789078, 105790923, 105791124, 105791144, 105792278, 105795002, 105799715, 105800563, 105801988.
* dGDP <=> dGMP. ATP + dGMP <=> ADP + dGDP (R02090, EC 2.7.4.8). Catalysed by guanylate kinase: 105761644, 105777873, 105788379, 105799505, 105800326.
* dCDP <=> dCMP. ATP + dCMP <=> ADP + dCDP (R01665, EC 2.7.4.14). Catalysed by UMP-CMP kinase: 105780862, 105782147.
* dCDP <=> dCMP. dCDP + H2O <=> dCMP + Orthophosphate (R01667, EC 3.6.1.12). Catalysed by dCTP diphosphatase: 105775030, 105788325, 105790578, 105796430, 105803336, 105804233.
* Links Enzyme N6-(lipoyl)lysine + 4-Methyl-2-oxopentanoate and [Dihydrolipoyllysine-residue (2-methylpropanoyl)transferase] S-(3-methylbutanoyl)dihydrolipoyllysine. 4-Methyl-2-oxopentanoate + Enzyme N6-(lipoyl)lysine <=> [Dihydrolipoyllysine-residue (2-methylpropanoyl)transferase] S-(3-methylbutanoyl)dihydrolipoyllysine + CO2 (R01702, EC 1.2.4.4). Catalysed by 2-oxoisovalerate dehydrogenase E1 component subunit alpha: 105770674, 105780146, 105797113; 2-oxoisovalerate dehydrogenase E1 component subunit beta: 105768044.
* (22S)-22-Hydroxycampest-4-en-3-one <=> Campest-4-en-3-one. Campest-4-en-3-one + Oxygen + [Reduced NADPH---hemoprotein reductase] <=> (22S)-22-Hydroxycampest-4-en-3-one + [Oxidized NADPH---hemoprotein reductase] + H2O (R07452, EC 1.14.14.178). Catalysed by steroid 22S-hydroxylase: 105803806; steroid 22S-hydroxylase: 105779232, 105803387.
* 22alpha-Hydroxy-5alpha-campestan-3-one <=> 5alpha-Campestan-3-one. 5alpha-Campestan-3-one + Oxygen + [Reduced NADPH---hemoprotein reductase] <=> 22alpha-Hydroxy-5alpha-campestan-3-one + [Oxidized NADPH---hemoprotein reductase] + H2O (R07453, EC 1.14.14.178). Catalysed by steroid 22S-hydroxylase: 105803806; steroid 22S-hydroxylase: 105779232, 105803387.
* 5alpha-Campestan-3-one <=> Campest-4-en-3-one. Campest-4-en-3-one + NADPH + H+ <=> 5alpha-Campestan-3-one + NADP+ (R07429, EC 1.3.1.22). Catalysed by steroid 5-alpha-reductase: 105779649.
* 6-Deoxoteasterone <=> 6-Deoxocathasterone. 6-Deoxocathasterone + Oxygen <=> 6-Deoxoteasterone + H2O (R07448, EC 1.14.-.-). Catalysed by 3-epi-6-deoxocathasterone 23-monooxygenase: 105787502, 105803759; 3-epi-6-deoxocathasterone 23-monooxygenase: 105769910.
* 3-Dehydro-6-deoxoteasterone <=> 6-Deoxoteasterone. 6-Deoxoteasterone + [Reduced NADPH---hemoprotein reductase] + Oxygen <=> 3-Dehydro-6-deoxoteasterone + [Oxidized NADPH---hemoprotein reductase] + 2 H2O (R12965, EC 1.14.19.79). Catalysed by 3beta,22alpha-dihydroxysteroid 3-dehydrogenase: 105773896, 105776399.
* 1,4-beta-D-Mannan <=> D-Mannose. 1,4-beta-D-Mannan + (n-1) H2O <=> n D-Mannose (R01332, EC 3.2.1.78). Catalysed by mannan endo-1,4-beta-mannosidase: 105762165, 105769055, 105771703, 105777877, 105783550, 105793925, 105794866, 105802915, 105803784.
* GDP-mannose <=> GDP-L-gulose (R07672, EC 5.1.3.18). Catalysed by GDP-D-mannose 3', 5'-epimerase: 105783228, 105792573.
* GDP-L-gulose <=> GDP-L-galactose (R07673, EC 5.1.3.-). Catalysed by GDP-D-mannose 3', 5'-epimerase: 105783228, 105792573.
* Ascorbate <=> Dehydroascorbate. Oxygen + 2 Ascorbate <=> 2 Dehydroascorbate + 2 H2O (R00068, EC 1.10.3.3). Catalysed by L-ascorbate oxidase: 105783514, 105783515, 105783516, 105783517, 105785652, 105792378, 105793576, 128035909.
* Ascorbate <=> Monodehydroascorbate. NAD+ + 2 Ascorbate <=> NADH + 2 Monodehydroascorbate + H+ (R00095, EC 1.6.5.4). Catalysed by monodehydroascorbate reductase (NADH): 105765259, 105776449, 105782180, 105786356, 105798324, 105799692.
* Ascorbate <=> Dehydroascorbate. Ascorbate + Hydrogen peroxide <=> Dehydroascorbate + 2 H2O (R00644, EC 1.11.1.11). Catalysed by L-ascorbate peroxidase: 105767858, 105769825, 105769872, 105772729, 105773990, 105781150, 105785908, 105787462, 105792368, 105792370, 105792371, 105795404.
* Ascorbate <=> Dehydroascorbate. Dehydroascorbate + 2 Glutathione <=> Glutathione disulfide + Ascorbate (R01108, EC 1.8.5.1). Catalysed by glutathione dehydrogenase/transferase: 105776802, 105780418, 105789278.
* Ascorbate <=> Monodehydroascorbate. 2 Ascorbate + Hydrogen peroxide <=> 2 Monodehydroascorbate + 2 H2O (R09540, EC 1.11.1.11). Catalysed by L-ascorbate peroxidase: 105767858, 105769825, 105769872, 105772729, 105773990, 105781150, 105785908, 105787462, 105792368, 105792370, 105792371, 105795404.
* Formate <=> CO2. Formate + NAD+ <=> H+ + CO2 + NADH (R00519, EC 1.17.1.9). Catalysed by formate dehydrogenase: 105768656.
* Oxalate <=> Oxalyl-CoA. ATP + Oxalate + CoA <=> AMP + Diphosphate + Oxalyl-CoA (R01558, EC 6.2.1.8). Catalysed by oxalate---CoA ligase: 105792203.
* 4-Guanidinobutanamide <=> 4-Guanidinobutanoate. 4-Guanidinobutanamide + H2O <=> 4-Guanidinobutanoate + Ammonia (R03180, EC 3.5.1.4). Catalysed by amidase: 105785882, 105804838, 105804839.
* Indole <=> L-Tryptophan. L-Serine + Indole <=> L-Tryptophan + H2O (R00674, EC 4.2.1.20). Catalysed by tryptophan synthase alpha chain: 105792283; tryptophan synthase beta chain: 105782565, 105782566; tryptophan synthase beta chain: 105803630.
* Pyridoxal phosphate <=> Pyridoxamine phosphate. Pyridoxamine phosphate + H2O + Oxygen <=> Pyridoxal phosphate + Ammonia + Hydrogen peroxide (R00277, EC 1.4.3.5). Catalysed by pyridoxamine 5'-phosphate oxidase: 105795816.
* Pyridoxamine phosphate <=> Pyridoxamine. ATP + Pyridoxamine <=> ADP + Pyridoxamine phosphate (R02493, EC 2.7.1.35). Catalysed by pyridoxine kinase: 105803557.
* Pyridoxamine phosphate <=> Pyridoxamine. Pyridoxamine + Orthophosphate <=> Pyridoxamine phosphate + H2O (R02494, EC 3.1.3.74). Catalysed by pyridoxal phosphate phosphatase PHOSPHO2: 105766789, 105769663, 105770279, 105770280, 105770281, 105777740, 105777856.
* D-Gluconic acid <=> 6-Phospho-D-gluconate. ATP + D-Gluconic acid <=> ADP + 6-Phospho-D-gluconate (R01737, EC 2.7.1.12). Catalysed by gluconokinase: 105803642.
* O-Phospho-L-serine <=> L-Cysteine. O-Phospho-L-serine + Hydrogen sulfide <=> L-Cysteine + Orthophosphate (R07274, EC 2.5.1.47). Catalysed by cysteine synthase: 105768556, 105782794, 105782798, 105783444, 105792571, 105800458, 105800522.
* N-Formyl-4-amino-5-aminomethyl-2-methylpyrimidine <=> 4-Amino-5-aminomethyl-2-methylpyrimidine. N-Formyl-4-amino-5-aminomethyl-2-methylpyrimidine + H2O <=> 4-Amino-5-aminomethyl-2-methylpyrimidine + Formate (R11313, EC 3.5.1.-). Catalysed by formylaminopyrimidine deformylase / aminopyrimidine aminohydrolase: 105800706.
* 4-Amino-5-aminomethyl-2-methylpyrimidine <=> 4-Amino-5-hydroxymethyl-2-methylpyrimidine. 4-Amino-5-aminomethyl-2-methylpyrimidine + H2O <=> 4-Amino-5-hydroxymethyl-2-methylpyrimidine + Ammonia (R09993, EC 3.5.99.-). Catalysed by formylaminopyrimidine deformylase / aminopyrimidine aminohydrolase: 105800706; thiamine phosphate phosphatase / amino-HMP aminohydrolase: 105792612, 105798475, 105804592.
* Androstenedione <=> 5alpha-Androstane-3,17-dione. 5alpha-Androstane-3,17-dione + NADP+ <=> Androstenedione + NADPH + H+ (R10242, EC 1.3.1.22). Catalysed by 3-oxo-5-alpha-steroid 4-dehydrogenase 3 / polyprenol reductase: 105766738, 105778158, 105787490.
* Estrone <=> Estradiol-17beta. Estradiol-17beta + NAD+ <=> Estrone + NADH + H+ (R02352, EC 1.1.1.62). Catalysed by 17beta-estradiol 17-dehydrogenase / very-long-chain 3-oxoacyl-CoA reductase: 105788817, 105788826, 105794566, 105794568.
* Estriol <=> 16alpha-Hydroxyestrone. Estriol + NAD+ <=> 16alpha-Hydroxyestrone + NADH + H+ (R04681, EC 1.1.1.62). Catalysed by 17beta-estradiol 17-dehydrogenase / very-long-chain 3-oxoacyl-CoA reductase: 105788817, 105788826, 105794566, 105794568.
* Estriol <=> 16alpha-Hydroxyestrone. Estriol + NADP+ <=> 16alpha-Hydroxyestrone + NADPH + H+ (R04682, EC 1.1.1.62). Catalysed by 17beta-estradiol 17-dehydrogenase / very-long-chain 3-oxoacyl-CoA reductase: 105788817, 105788826, 105794566, 105794568.
* Estrone <=> Estradiol-17beta. Estradiol-17beta + NADP+ <=> Estrone + NADPH + H+ (R02353, EC 1.1.1.62). Catalysed by 17beta-estradiol 17-dehydrogenase / very-long-chain 3-oxoacyl-CoA reductase: 105788817, 105788826, 105794566, 105794568.
* Thymidine <=> dTMP. ATP + Thymidine <=> ADP + dTMP (R01567, EC 2.7.1.21). Catalysed by thymidine kinase: 105772180, 105803430.
* dTMP <=> dTDP. dTDP + H2O <=> dTMP + Orthophosphate (R02092, EC 3.6.1.5). Catalysed by apyrase: 105764516, 105782617; apyrase: 105783326, 105804542.
* dTDP <=> dTTP. dTTP + H2O <=> dTDP + Orthophosphate (R02095, EC 3.6.1.5). Catalysed by apyrase: 105764516, 105782617; apyrase: 105783326, 105804542.
* dTTP <=> dTMP. dTTP + H2O <=> dTMP + Diphosphate (R11323, EC 3.6.1.9). Catalysed by ectonucleotide pyrophosphatase/phosphodiesterase family member 1/3: 105769790, 105772775.
* Thymidine <=> dTMP. dTMP + H2O <=> Thymidine + Orthophosphate (R01569, EC 3.1.3.5, 3.1.3.89). Catalysed by 5'/3'-nucleotidase: 105774531, 105774602, 105777014, 105784739, 105784740; 5'-deoxynucleotidase: 105780628, 105782958.
* 8-Amino-7-oxononanoate <=> 7,8-Diaminononanoate. Spermidine + 8-Amino-7-oxononanoate <=> N-(3-Aminopropyl)-4-aminobutanal + 7,8-Diaminononanoate (R13517, EC 2.6.1.127). Catalysed by bifunctional dethiobiotin synthetase / spermidine---8-amino-7-oxononanoate transaminase: 105783477.
* 7,8-Diaminononanoate <=> 8-Amino-7-(carboxyamino)nonanoate. 7,8-Diaminononanoate + CO2 <=> 8-Amino-7-(carboxyamino)nonanoate (R12933, EC 6.3.3.3). Catalysed by bifunctional dethiobiotin synthetase / spermidine---8-amino-7-oxononanoate transaminase: 105783477.
* Biotin <=> Biotinyl-5'-AMP. ATP + Biotin <=> Diphosphate + Biotinyl-5'-AMP (R01074, EC 6.3.4.10, 6.3.4.11, 6.3.4.15, 6.3.4.9). Catalysed by biotin---protein ligase: 105770129.
* Biotinyl-5'-AMP <=> Holo-[carboxylase]. Biotinyl-5'-AMP + Apo-[carboxylase] <=> AMP + Holo-[carboxylase] (R05145, EC 6.3.4.10, 6.3.4.11, 6.3.4.15, 6.3.4.9). Catalysed by biotin---protein ligase: 105770129.
* Allantoate <=> (S)-Ureidoglycine. Allantoate + H2O <=> (S)-Ureidoglycine + Ammonia + CO2 (R02423, EC 3.5.3.9). Catalysed by allantoate deiminase: 105763083.
* (S)-Ureidoglycine <=> (S)-Ureidoglycolate. (S)-Ureidoglycine + H2O <=> (S)-Ureidoglycolate + Ammonia (R05554, EC 3.5.3.26). Catalysed by (S)-ureidoglycine aminohydrolase: 105765058.
* (S)-Ureidoglycolate <=> Ammonia + Glyoxylate. (S)-Ureidoglycolate + H2O <=> Glyoxylate + 2 Ammonia + CO2 (R00469, EC 3.5.1.116). Catalysed by ureidoglycolate amidohydrolase: 105798789.
* Urea <=> HCO3-. Urea + 2 H2O <=> HCO3- + 2 Ammonia (R13420, EC 3.5.1.5). Catalysed by urease: 105779332.
* HCO3- <=> CO2. HCO3- + H+ <=> CO2 + H2O (R10092, EC 4.2.1.1). Catalysed by carbonic anhydrase: 105765720, 105765721, 105766025, 105768722, 105769543, 105780907, 105794654, 105795114, 105798316; carbonic anhydrase: 105766658, 105766660, 105767951, 105771204, 105782011, 105786399, 105787363, 105799478, 105799479, 128031877.
* ADP-glucose <=> D-Glucose 1-phosphate. ADP-glucose + H2O <=> AMP + D-Glucose 1-phosphate (R00951, EC 3.6.1.21). Catalysed by ADP-sugar diphosphatase: 105800250.
* Starch <=> Dextrin. Starch <=> Dextrin + Maltose (R02112, EC 3.2.1.1, 3.2.1.2). Catalysed by alpha-amylase: 105764529, 105769217, 105770751, 105772465, 105794170, 105802507; beta-amylase: 105761533, 105764917, 105765049, 105776587, 105791606, 105794945, 105798828, 105801982, 105802694, 105802695.
* Maltodextrin <=> Maltose. Maltodextrin + H2O <=> Maltose (R11262, EC 3.2.1.1, 3.2.1.2). Catalysed by alpha-amylase: 105764529, 105769217, 105770751, 105772465, 105794170, 105802507; beta-amylase: 105761533, 105764917, 105765049, 105776587, 105791606, 105794945, 105798828, 105801982, 105802694, 105802695.
* Maltose <=> D-Glucose. Maltose + H2O <=> 2 D-Glucose (R00028, EC 3.2.1.20). Catalysed by alpha-glucosidase: 105769275.
* Maltose <=> D-Glucose. Amylose + n D-Glucose <=> n Maltose (R05196, EC 2.4.1.25). Catalysed by 4-alpha-glucanotransferase: 105772551, 105787870.
* 6-Pyruvoyltetrahydropterin <=> 6-Lactoyl-5,6,7,8-tetrahydropterin. 6-Lactoyl-5,6,7,8-tetrahydropterin + NADP+ <=> 6-Pyruvoyltetrahydropterin + NADPH + H+ (R04285, EC 1.1.1.184). Catalysed by carbonyl reductase 1: 105778476, 105789862, 105802135.
* 7,8-Dihydrobiopterin <=> Sepiapterin. 7,8-Dihydrobiopterin + NADP+ <=> Sepiapterin + NADPH + H+ (R02975, EC 1.1.1.184). Catalysed by carbonyl reductase 1: 105778476, 105789862, 105802135.
* 4a-Hydroxytetrahydrobiopterin <=> Dihydrobiopterin. 4a-Hydroxytetrahydrobiopterin <=> Dihydrobiopterin + H2O (R04734, EC 4.2.1.96). Catalysed by 4a-hydroxytetrahydrobiopterin dehydratase: 105774350, 105785549.
* O-Acetyl-L-serine <=> S-Sulfo-L-cysteine. O-Acetyl-L-serine + Thiosulfate <=> S-Sulfo-L-cysteine + Acetate (R03132, EC 2.5.1.144). Catalysed by S-sulfo-L-cysteine synthase (O-acetyl-L-serine-dependent): 105783524.
* Naringenin <=> Naringenin 7-O-beta-D-glucoside. Naringenin 7-O-beta-D-glucoside + H2O <=> Naringenin + beta-D-Glucose (R13081, EC 3.2.1.21). Catalysed by beta-glucosidase: 105769525, 105770660, 105782961, 105783651, 105786131, 105793243, 105799284, 105804445, 105804446; beta-glucosidase: 105774688, 105774744, 105777659, 105782318, 105786443, 105786459, 105787117, 105787365, 105789032, 105789042, 105798640.
* Apigenin <=> Luteolin. Apigenin + [Reduced NADPH---hemoprotein reductase] + Oxygen <=> Luteolin + [Oxidized NADPH---hemoprotein reductase] + H2O (R06537, EC 1.14.14.82). Catalysed by flavonoid 3'-monooxygenase: 105764705.
* Apigenin <=> Naringenin. Naringenin + [Reduced NADPH---hemoprotein reductase] + Oxygen <=> Apigenin + [Oxidized NADPH---hemoprotein reductase] + 2 H2O (R12278, EC 1.14.19.76). Catalysed by flavone synthase II: 105781200.
* Tyramine <=> 4-Hydroxyphenylacetaldehyde. Tyramine + H2O + Oxygen <=> 4-Hydroxyphenylacetaldehyde + Ammonia + Hydrogen peroxide (R02382, EC 1.4.3.21). Catalysed by primary-amine oxidase: 105764292, 105785805, 105788633, 105789194, 105792112, 105796639, 105797510, 105800513.
* Very-long-chain acyl-CoA <=> Very-long-chain trans-2,3-dehydroacyl-CoA. Very-long-chain acyl-CoA + NADP+ <=> Very-long-chain trans-2,3-dehydroacyl-CoA + NADPH + H+ (R10828, EC 1.3.1.93). Catalysed by very-long-chain enoyl-CoA reductase: 105776424, 105780559.
* 1,3-Diaminopropane <=> 3-Aminopropanal. 1,3-Diaminopropane + Oxygen + H2O <=> 3-Aminopropanal + Ammonia + Hydrogen peroxide (R03139, EC 1.4.3.21). Catalysed by primary-amine oxidase: 105764292, 105785805, 105788633, 105789194, 105792112, 105796639, 105797510, 105800513.
* (S)-4-Hydroxymandelonitrile <=> Dhurrin. Dhurrin + H2O <=> (S)-4-Hydroxymandelonitrile + beta-D-Glucose (R10035, EC 3.2.1.21). Catalysed by beta-glucosidase: 105768033, 105774836, 105783838, 105784091, 105788314, 105792807; beta-glucosidase: 105769525, 105770660, 105782961, 105783651, 105786131, 105793243, 105799284, 105804445, 105804446; beta-glucosidase: 105774688, 105774744, 105777659, 105782318, 105786443, 105786459, 105787117, 105787365, 105789032, 105789042, 105798640.
* Sphinganine <=> Sphinganine 1-phosphate. ATP + Sphinganine <=> ADP + Sphinganine 1-phosphate (R02976, EC 2.7.1.91). Catalysed by sphingosine kinase: 105768847, 105777441.
* Sphinganine 1-phosphate <=> Ethanolamine phosphate. Sphinganine 1-phosphate <=> Ethanolamine phosphate + Hexadecanal (R02464, EC 4.1.2.27). Catalysed by sphinganine-1-phosphate aldolase: 105785734.
* Sphinganine <=> Dihydroceramide. Dihydroceramide + H2O <=> Fatty acid + Sphinganine (R06518, EC 3.5.1.23). Catalysed by dihydroceramidase: 105773221, 105776319, 105796508, 105800381; neutral ceramidase: 105766051, 105768851, 105786525, 105788737.
* Dihydroceramide <=> Phytoceramide. Dihydroceramide + 2 Ferrocytochrome b5 + Oxygen + 2 H+ <=> Phytoceramide + 2 Ferricytochrome b5 + H2O (R06526, EC 1.14.18.5). Catalysed by sphinganine C4-monooxygenase: 105764517, 105773387, 105794188, 105794190, 105794191, 105794193.
* Sphinganine <=> Phytosphingosine. Sphinganine + 2 Ferrocytochrome b5 + Oxygen + 2 H+ <=> Phytosphingosine + 2 Ferricytochrome b5 + H2O (R06525, EC 1.14.18.5). Catalysed by sphinganine C4-monooxygenase: 105764517, 105773387, 105794188, 105794190, 105794191, 105794193.
* Phytosphingosine <=> Phytoceramide. Phytoceramide + H2O <=> Fatty acid + Phytosphingosine (R06528, EC 3.5.1.23). Catalysed by neutral ceramidase: 105766051, 105768851, 105786525, 105788737.
* N-Acylsphingosine <=> Ceramide 1-phosphate. ATP + N-Acylsphingosine <=> ADP + Ceramide 1-phosphate (R01495, EC 2.7.1.138). Catalysed by ceramide kinase: 105764875.
* N-Acylsphingosine <=> Glucosylceramide. Glucosylceramide + H2O <=> D-Glucose + N-Acylsphingosine (R01498, EC 3.2.1.45). Catalysed by non-lysosomal glucosylceramidase: 105763044, 105777488, 105783365, 105800360.
* S-(Hydroxymethyl)glutathione <=> S-Formylglutathione. S-(Hydroxymethyl)glutathione + NAD+ <=> S-Formylglutathione + NADH + H+ (R06983, EC 1.1.1.284). Catalysed by S-(hydroxymethyl)glutathione dehydrogenase / alcohol dehydrogenase: 105765953, 105771659, 105774009, 105775662, 105783931, 105787974, 105792028, 105798571.
* S-Formylglutathione <=> Formate. S-Formylglutathione + H2O <=> Formate + Glutathione (R00527, EC 3.1.2.12). Catalysed by S-formylglutathione hydrolase: 105786214.
* (GlcNAc)2 (Man)5 (Asn)1 <=> (GlcNAc)3 (Man)5 (Asn)1. UDP-N-acetyl-D-glucosamine + G00012 <=> UDP + G00013 (R05983, EC 2.4.1.101). Catalysed by alpha-1,3-mannosyl-glycoprotein beta-1,2-N-acetylglucosaminyltransferase: 105762705.
* D-Galacturonate <=> 1-Phospho-alpha-D-galacturonate. ATP + D-Galacturonate <=> ADP + 1-Phospho-alpha-D-galacturonate (R01980, EC 2.7.1.44). Catalysed by galacturonokinase: 105770192.
* Molybdoenzyme molybdenum cofactor <=> Thio-molybdenum cofactor. Molybdoenzyme molybdenum cofactor + L-Cysteine + Reduced acceptor + H+ <=> Thio-molybdenum cofactor + L-Alanine + H2O + Acceptor (R11583, EC 2.8.1.9). Catalysed by molybdenum cofactor sulfurtransferase: 105775773.
* Dopamine <=> 3,4-Dihydroxyphenylacetaldehyde. Dopamine + H2O + Oxygen <=> 3,4-Dihydroxyphenylacetaldehyde + Ammonia + Hydrogen peroxide (R04300, EC 1.4.3.21). Catalysed by primary-amine oxidase: 105764292, 105785805, 105788633, 105789194, 105792112, 105796639, 105797510, 105800513.
* gamma-L-Glutamyl-L-cysteine <=> 5-Oxoproline + L-Cysteine (R02743, EC 4.3.2.9). Catalysed by gamma-glutamylcyclotransferase, plant: 105773070, 105774461, 105787418.
* 5-Oxoproline <=> L-Glutamate. ATP + 5-Oxoproline + 2 H2O <=> ADP + Orthophosphate + L-Glutamate (R00251, EC 3.5.2.9). Catalysed by 5-oxoprolinase (ATP-hydrolysing): 105794991.
* Propanoate <=> Propanoyl-CoA. ATP + Propanoate + CoA <=> AMP + Diphosphate + Propanoyl-CoA (R00925, EC 6.2.1.1). Catalysed by acetyl-CoA synthetase: 105772620, 105780292.
* D-Tagatose 6-phosphate <=> D-Tagatose 1,6-bisphosphate. D-Tagatose 6-phosphate + ATP <=> D-Tagatose 1,6-bisphosphate + ADP (R03236, EC 2.7.1.11). Catalysed by 6-phosphofructokinase 1: 105761110, 105769427, 105769815, 105773468, 105773620, 105783109, 105785371, 105787828, 105789522.
* D-Tagatose 6-phosphate <=> D-Tagatose 1,6-bisphosphate. CTP + D-Tagatose 6-phosphate <=> CDP + D-Tagatose 1,6-bisphosphate (R03237, EC 2.7.1.11). Catalysed by 6-phosphofructokinase 1: 105761110, 105769427, 105769815, 105773468, 105773620, 105783109, 105785371, 105787828, 105789522.
* D-Tagatose 6-phosphate <=> D-Tagatose 1,6-bisphosphate. UTP + D-Tagatose 6-phosphate <=> UDP + D-Tagatose 1,6-bisphosphate (R03238, EC 2.7.1.11). Catalysed by 6-phosphofructokinase 1: 105761110, 105769427, 105769815, 105773468, 105773620, 105783109, 105785371, 105787828, 105789522.
* D-Tagatose 6-phosphate <=> D-Tagatose 1,6-bisphosphate. ITP + D-Tagatose 6-phosphate <=> IDP + D-Tagatose 1,6-bisphosphate (R03239, EC 2.7.1.11). Catalysed by 6-phosphofructokinase 1: 105761110, 105769427, 105769815, 105773468, 105773620, 105783109, 105785371, 105787828, 105789522.
* D-myo-Inositol 1,4,5-trisphosphate <=> 1D-myo-Inositol 1,4-bisphosphate. D-myo-Inositol 1,4,5-trisphosphate + H2O <=> 1D-myo-Inositol 1,4-bisphosphate + Orthophosphate (R03394, EC 3.1.3.56). Catalysed by type I inositol polyphosphate 5-phosphatase IP5P1/2: 105791958.
